SRR9205536.asm1 (Gibbons-Lab/2021_microbiome_course_data): Glycerophospholipid metabolism
Organism: an organism or community that the file does not name
94 reactions and 12 genes.
The model file names no subsystems; reactions are grouped by the subsystem or pathway that their identifiers have in BiGG, VMH, KEGG or MetaCyc, so a group may be only a fragment of its pathway.

1. 2 acyl acyl carrier protein glycerophospho glycerol acyltransferase  n C160
   2-Acyl-sn-glycero-3-phosphoglycerol (n-C16:1) + Cis-hexadec-9-enoyl-[acyl-carrier protein] (n-C16:1) => Acyl carrier protein + Phosphatidylglycerol (dihexadec-9-enoyl, n-C16:1)  (cytosol)
   Genes: k141_19_82

2. 2 acyl acyl carrier protein glycerophospho glycerol acyltransferase  n C160
   2-Acyl-sn-glycero-3-phosphoethanolamine (n-C16:1) + Cis-hexadec-9-enoyl-[acyl-carrier protein] (n-C16:1) => Acyl carrier protein + Phosphatidylethanolamine (dihexadec-9enoyl, n-C16:1)  (cytosol)
   Genes: k141_19_82

3. 2-acyl-glycerophospho-ethanolamine acyltransferase (n-C12:0)
   2-Acyl-sn-glycero-3-phosphoethanolamine (n-C12:0) + ATP + Dodecanoate (n-C12:0) => AMP + Phosphatidylethanolamine (didodecanoyl, n-C12:0) + Diphosphate  (cytosol)
   Genes: k141_26_32

4. 2-acyl-glycerophospho-ethanolamine acyltransferase (n-C14:0)
   2-Acyl-sn-glycero-3-phosphoethanolamine (n-C14:0) + ATP + Tetradecanoate (n-C14:0) => AMP + Phosphatidylethanolamine (ditetradecanoyl, n-C14:0) + Diphosphate  (cytosol)
   Genes: k141_26_32

5. 2-acyl-glycerophospho-ethanolamine acyltransferase (n-C16:0), EC 2.3.1.40
   2-Acyl-sn-glycero-3-phosphoethanolamine (n-C16:0) + ATP + Hexadecanoate (n-C16:0) => AMP + Phosphatidylethanolamine (dihexadecanoyl, n-C16:0) + Diphosphate  (cytosol)
   Genes: k141_26_32

6. 2-acyl-glycerophospho-ethanolamine acyltransferase (n-C16:1)
   2-Acyl-sn-glycero-3-phosphoethanolamine (n-C16:1) + ATP + Hexadecenoate (n-C16:1) => AMP + Phosphatidylethanolamine (dihexadec-9enoyl, n-C16:1) + Diphosphate  (cytosol)
   Genes: k141_26_32

7. 2-acyl-glycerophospho-ethanolamine acyltransferase (n-C18:0), EC 2.3.1.40
   2-Acyl-sn-glycero-3-phosphoethanolamine (n-C18:0) + ATP + Octadecanoate (n-C18:0) => AMP + Phosphatidylethanolamine (dioctadecanoyl, n-C18:0) + Diphosphate  (cytosol)
   Genes: k141_26_32

8. 2-acyl-glycerophospho-ethanolamine acyltransferase (n-C18:1)
   2-Acyl-sn-glycero-3-phosphoethanolamine (n-C18:1) + ATP + Octadecenoate (n-C18:1) => AMP + Phosphatidylethanolamine (dioctadec-11-enoyl, n-C18:1) + Diphosphate  (cytosol)
   Genes: k141_26_32

9. 2-acyl-glycerophospho-glycerol acyltransferase (n-C12:0)
   2-Acyl-sn-glycero-3-phosphoglycerol (n-C12:0) + ATP + Dodecanoate (n-C12:0) => AMP + Phosphatidylglycerol (didodecanoyl, n-C12:0) + Diphosphate  (cytosol)
   Genes: k141_26_32

10. 2-acyl-glycerophospho-glycerol acyltransferase (n-C16:0)
   2-Acyl-sn-glycero-3-phosphoglycerol (n-C16:0) + ATP + Hexadecanoate (n-C16:0) => AMP + Phosphatidylglycerol (dihexadecanoyl, n-C16:0) + Diphosphate  (cytosol)
   Genes: k141_26_32

11. Cardiolipin synthase (n-C16:0)
   2 Phosphatidylglycerol (dihexadecanoyl, n-C16:0) <=> Cardiolipin (tetrahexadecanoyl, n-C16:0) + Glycerol  (cytosol)
   Genes: k141_37_188

12. CLS
   CDP-1,2-dihexadecanoylglycerol + Phosphatidylglycerol (dihexadecanoyl, n-C16:0) <=> Cardiolipin (tetrahexadecanoyl, n-C16:0) + CMP + H+  (cytosol)

13. 2-acyl-glycerophospho-glycerol acyltransferase (n-C16:1)
   2-Acyl-sn-glycero-3-phosphoglycerol (n-C16:1) + ATP + Hexadecenoate (n-C16:1) => AMP + Phosphatidylglycerol (dihexadec-9-enoyl, n-C16:1) + Diphosphate  (cytosol)
   Genes: k141_26_32

14. 2-acyl-glycerophospho-glycerol acyltransferase (n-C18:0)
   2-Acyl-sn-glycero-3-phosphoglycerol (n-C18:0) + ATP + Octadecanoate (n-C18:0) => AMP + Phosphatidylglycerol (dioctadecanoyl, n-C18:0) + Diphosphate  (cytosol)
   Genes: k141_26_32

15. 2-acyl-glycerophospho-glycerol acyltransferase (n-C18:1)
   2-Acyl-sn-glycero-3-phosphoglycerol (n-C18:1) + ATP + Octadecenoate (n-C18:1) => AMP + Phosphatidylglycerol (dioctadec-11-enoyl, n-C18:1) + Diphosphate  (cytosol)
   Genes: k141_26_32

16. Acyl-(acyl carrier protein):phosphate acyltransferase (C12:0)
   Dodecanoyl-ACP (n-C12:0ACP) + H+ + Phosphate => Acyl carrier protein + Dodecanoly-phosphate (n-C12:0)  (cytosol)
   Genes: k141_50_32 or (k141_22_9 and k141_50_32)

17. Acyl-phosphate:glycerol-3-phosphate acyltransferase (C12:0)
   Dodecanoly-phosphate (n-C12:0) + Glycerol 3-phosphate => 1-dodecanoyl-sn-glycerol 3-phosphate + H+ + Phosphate  (cytosol)
   Genes: k141_66_58

18. 1-tetradecanoyl-sn-glycerol 3-phosphate O-acyltransferase (n-C12:0), EC 2.3.1.51
   1-dodecanoyl-sn-glycerol 3-phosphate + Dodecanoyl-ACP (n-C12:0ACP) => Acyl carrier protein + 1,2-didodecanoyl-sn-glycerol 3-phosphate  (cytosol)
   Genes: k141_13_140

19. CDP-diacylglycerol synthetase (n-C12:0), EC 2.7.7.41
   CTP + H+ + 1,2-didodecanoyl-sn-glycerol 3-phosphate => CDP-1,2-didodecanoylglycerol + Diphosphate  (cytosol)
   Genes: k141_35_79

20. Phosphatidylglycerol synthase (n-C12:0), EC 2.7.8.5
   CDP-1,2-didodecanoylglycerol + Glycerol 3-phosphate => CMP + H+ + Phosphatidylglycerophosphate (didodecanoyl, n-C12:0)  (cytosol)

21. Acyl-(acyl carrier protein):phosphate acyltransferase (C14:1)
   H+ + Phosphate + Cis-tetradec-7-enoyl-[acyl-carrier protein] (n-C14:1) => Acyl carrier protein + Tetradecanoyl-phosphate (n-C14:1)  (cytosol)
   Genes: k141_50_32 or (k141_22_9 and k141_50_32)

22. Acyl-phosphate:glycerol-3-phosphate acyltransferase (C14:1)
   Glycerol 3-phosphate + Tetradecanoyl-phosphate (n-C14:1) => 1-tetradec-7-enoyl-sn-glycerol 3-phosphate + H+ + Phosphate  (cytosol)
   Genes: k141_66_58

23. 1-tetradec-7-enoyl-sn-glycerol 3-phosphate O-acyltransferase (n-C14:1), EC 2.3.1.51
   1-tetradec-7-enoyl-sn-glycerol 3-phosphate + Cis-tetradec-7-enoyl-[acyl-carrier protein] (n-C14:1) => Acyl carrier protein + 1,2-ditetradec-7-enoyl-sn-glycerol 3-phosphate  (cytosol)
   Genes: k141_13_140

24. CDP-diacylglycerol synthetase (n-C14:1), EC 2.7.7.41
   CTP + H+ + 1,2-ditetradec-7-enoyl-sn-glycerol 3-phosphate => CDP-1,2-ditetradec-7-enoylglycerol + Diphosphate  (cytosol)
   Genes: k141_35_79

25. Phosphatidylglycerol synthase (n-C14:1)
   CDP-1,2-ditetradec-7-enoylglycerol + Glycerol 3-phosphate => CMP + H+ + Phosphatidylglycerophosphate (ditetradec-7-enoyl, n-C14:1)  (cytosol)

26. Acyl-(acyl carrier protein):phosphate acyltransferase (C16:1)
   H+ + Cis-hexadec-9-enoyl-[acyl-carrier protein] (n-C16:1) + Phosphate => Acyl carrier protein + Hexadecanoyl-phosphate (n-C16:1)  (cytosol)
   Genes: k141_50_32 or (k141_22_9 and k141_50_32)

27. Acyl-phosphate:glycerol-3-phosphate acyltransferase (C16:1)
   Glycerol 3-phosphate + Hexadecanoyl-phosphate (n-C16:1) => 1-hexadec-9-enoyl-sn-glycerol 3-phosphate + H+ + Phosphate  (cytosol)
   Genes: k141_66_58

28. 1-hexadec-7-enoyl-sn-glycerol 3-phosphate O-acyltransferase (n-C16:1), EC 2.3.1.51
   1-hexadec-9-enoyl-sn-glycerol 3-phosphate + Cis-hexadec-9-enoyl-[acyl-carrier protein] (n-C16:1) => Acyl carrier protein + 1,2-dihexadec-9-enoyl-sn-glycerol 3-phosphate  (cytosol)
   Genes: k141_13_140

29. CDP-diacylglycerol synthetase (n-C16:1), EC 2.7.7.41
   CTP + H+ + 1,2-dihexadec-9-enoyl-sn-glycerol 3-phosphate => CDP-1,2-dihexadec-9-enoylglycerol + Diphosphate  (cytosol)
   Genes: k141_35_79

30. Phosphatidylglycerol synthase (n-C16:1), EC 2.7.8.5
   CDP-1,2-dihexadec-9-enoylglycerol + Glycerol 3-phosphate => CMP + H+ + Phosphatidylglycerophosphate (dihexadec-9-enoyl, n-C16:1)  (cytosol)

31. Diacylglycerol kinase (n-C14:0)
   1,2-Diacyl-sn-glycerol (ditetradecanoyl, n-C14:0) + ATP => ADP + H+ + 1,2-ditetradecanoyl-sn-glycerol 3-phosphate  (cytosol)

32. CDP-diacylglycerol synthetase (n-C14:0), EC 2.7.7.41
   CTP + H+ + 1,2-ditetradecanoyl-sn-glycerol 3-phosphate => CDP-1,2-ditetradecanoylglycerol + Diphosphate  (cytosol)
   Genes: k141_35_79

33. Phosphatidylglycerol synthase (n-C14:0)
   CDP-1,2-ditetradecanoylglycerol + Glycerol 3-phosphate => CMP + H+ + Phosphatidylglycerophosphate (ditetradecanoyl, n-C14:0)  (cytosol)

34. Phosphatidylglycerol phosphate phosphatase (n-C14:0)
   H2O + Phosphatidylglycerophosphate (ditetradecanoyl, n-C14:0) => Phosphatidylglycerol (ditetradecanoyl, n-C14:0) + Phosphate  (cytosol)

35. Diacylglycerol kinase (n-C16:0), EC 2.7.1.107
   1,2-Diacyl-sn-glycerol (dihexadecanoyl, n-C16:0) + ATP => ADP + H+ + 1,2-dihexadecanoyl-sn-glycerol 3-phosphate  (cytosol)
   Genes: k141_66_43

36. CDP-diacylglycerol synthetase (n-C16:0), EC 2.7.7.41
   CTP + H+ + 1,2-dihexadecanoyl-sn-glycerol 3-phosphate => CDP-1,2-dihexadecanoylglycerol + Diphosphate  (cytosol)
   Genes: k141_35_79

37. Phosphatidylglycerol synthase (n-C16:0), EC 2.7.8.5
   CDP-1,2-dihexadecanoylglycerol + Glycerol 3-phosphate => CMP + H+ + Phosphatidylglycerophosphate (dihexadecanoyl, n-C16:0)  (cytosol)

38. Diacylglycerol kinase (n-C18:0)
   1,2-Diacyl-sn-glycerol (dioctadecanoyl, n-C18:0) + ATP => ADP + H+ + 1,2-dioctadecanoyl-sn-glycerol 3-phosphate  (cytosol)

39. CDP-diacylglycerol synthetase (n-C18:0), EC 2.7.7.41
   CTP + H+ + 1,2-dioctadecanoyl-sn-glycerol 3-phosphate => CDP-1,2-dioctadecanoylglycerol + Diphosphate  (cytosol)
   Genes: k141_35_79

40. Phosphatidylglycerol synthase (n-C18:0), EC 2.7.8.5
   CDP-1,2-dioctadecanoylglycerol + Glycerol 3-phosphate => CMP + H+ + Phosphatidylglycerophosphate (dioctadecanoyl, n-C18:0)  (cytosol)

41. Diacylglycerol kinase (n-C18:1)
   1,2-Diacyl-sn-glycerol (dioctadec-11-enoyl, n-C18:1) + ATP => ADP + H+ + 1,2-dioctadec-11-enoyl-sn-glycerol 3-phosphate  (cytosol)

42. CDP-diacylglycerol synthetase (n-C18:1), EC 2.7.7.41
   CTP + H+ + 1,2-dioctadec-11-enoyl-sn-glycerol 3-phosphate => CDP-1,2-dioctadec-11-enoylglycerol + Diphosphate  (cytosol)
   Genes: k141_35_79

43. Phosphatidylglycerol synthase (n-C18:1), EC 2.7.8.5
   CDP-1,2-dioctadec-11-enoylglycerol + Glycerol 3-phosphate => CMP + H+ + Phosphatidylglycerophosphate (dioctadec-11-enoyl, n-C18:1)  (cytosol)

44. Lysophospholipase L2 (2-acylglycerophosphotidate, n-C14:1), EC 3.1.1.5
   2-tetradec-7-enoyl-sn-glycerol 3-phosphate + H2O => Glycerol 3-phosphate + 2 H+ + Tetradecenoate (n-C14:1)  (cytosol)

45. Glycerol-3-phosphate acyltransferase (C12:0), EC 2.3.1.15
   Dodecanoyl-ACP (n-C12:0ACP) + Glycerol 3-phosphate => 1-dodecanoyl-sn-glycerol 3-phosphate + Acyl carrier protein  (cytosol)
   Genes: k141_22_9 or k141_50_32

46. Glycerol-3-phosphate acyltransferase (C14:1), EC 2.3.1.15
   Glycerol 3-phosphate + Cis-tetradec-7-enoyl-[acyl-carrier protein] (n-C14:1) => 1-tetradec-7-enoyl-sn-glycerol 3-phosphate + Acyl carrier protein  (cytosol)
   Genes: k141_22_9

47. Glycerol-3-phosphate acyltransferase (C16:1), EC 2.3.1.15
   Glycerol 3-phosphate + Cis-hexadec-9-enoyl-[acyl-carrier protein] (n-C16:1) => 1-hexadec-9-enoyl-sn-glycerol 3-phosphate + Acyl carrier protein  (cytosol)
   Genes: k141_22_9 or k141_50_32 or k141_66_58

48. Glycerol 3 phosphate dehydrogenase  NAD, EC 1.1.1.8, 1.1.1.94
   Dihydroxyacetone phosphate + H+ + NADH <=> Glycerol 3-phosphate + NAD+  (cytosol)
   Genes: k141_5_220

49. Glycerol 3 phosphate dehydrogenase  menaquinone 7
   Glycerol 3-phosphate + Menaquinone 7 => Dihydroxyacetone phosphate + Menaquinol 7  (cytosol)
   Genes: k141_35_10

50. 2-acyl-glycerophospho-ethanolamine acyltransferase (n-C14:1)
   2-Acyl-sn-glycero-3-phosphoethanolamine (n-C14:1) + ATP + Tetradecenoate (n-C14:1) => AMP + Phosphatidylethanolamine (ditetradec-7-enoyl, n-C14:1) + Diphosphate  (cytosol)
   Genes: k141_26_32

51. 2-acyl-glycerophospho-glycerol acyltransferase (n-C14:1)
   2-Acyl-sn-glycero-3-phosphoglycerol (n-C14:1) + ATP + Tetradecenoate (n-C14:1) => AMP + Phosphatidylglycerol (ditetradec-7-enoyl, n-C14:1) + Diphosphate  (cytosol)
   Genes: k141_26_32

52. Phosphatidylglycerol phosphate phosphatase (periplasm, n-C14:0), EC 3.1.3.27
   H2O + Phosphatidylglycerophosphate (didodecanoyl, n-C12:0) => Phosphatidylglycerol (didodecanoyl, n-C12:0) + Phosphate  (periplasm)

53. Cardiolipin synthase (periplasmic, n-C12:0)
   2 Phosphatidylglycerol (didodecanoyl, n-C12:0) <=> Cardiolipin (tetradodecanoyl, n-C12:0) + Glycerol  (periplasm)
   Genes: k141_37_188 or k141_68_397

54. Cardiolipin hydrolase (periplasm, n-C12:0)
   Cardiolipin (tetradodecanoyl, n-C12:0) + H2O => H+ + 1,2-didodecanoyl-sn-glycerol 3-phosphate + Phosphatidylglycerol (didodecanoyl, n-C12:0)  (periplasm)

55. Phospholipase A2 (phosphatidate, n-C12:0) (periplasm), EC 3.1.1.4
   H2O + 1,2-didodecanoyl-sn-glycerol 3-phosphate => 1-dodecanoyl-sn-glycerol 3-phosphate + Dodecanoate (n-C12:0) + H+  (periplasm)

56. Lysophospholipase L1 (2-acylglycerophosphotidate, n-C12:0) (periplasm), EC 3.1.1.5
   1-dodecanoyl-sn-glycerol 3-phosphate + H2O => Dodecanoate (n-C12:0) + Glycerol 3-phosphate + H+  (periplasm)

57. Phospholipase A1 (phosphatidylglycerol, n-C12:0) (periplasm)
   H2O + Phosphatidylglycerol (didodecanoyl, n-C12:0) => 2-Acyl-sn-glycero-3-phosphoglycerol (n-C12:0) + Dodecanoate (n-C12:0) + H+  (periplasm)

58. Cardiolipin synthase (periplasmic, n-C14:0)
   2 Phosphatidylglycerol (ditetradecanoyl, n-C14:0) <=> Cardiolipin (tetratetradecanoyl, n-C14:0) + Glycerol  (periplasm)
   Genes: k141_37_188 or k141_68_397

59. Cardiolipin hydrolase (periplasm, n-C14:0)
   Cardiolipin (tetratetradecanoyl, n-C14:0) + H2O => H+ + 1,2-ditetradecanoyl-sn-glycerol 3-phosphate + Phosphatidylglycerol (ditetradecanoyl, n-C14:0)  (periplasm)

60. Phosphatidate phosphatase (periplasmic, n-C14:0)
   H2O + 1,2-ditetradecanoyl-sn-glycerol 3-phosphate => 1,2-Diacyl-sn-glycerol (ditetradecanoyl, n-C14:0) + Phosphate  (periplasm)

61. Cardiolipin synthase (periplasmic, n-C14:1)
   2 Phosphatidylglycerol (ditetradec-7-enoyl, n-C14:1) <=> Cardiolipin (tetratetradec-7-enoyl, n-C14:1) + Glycerol  (periplasm)
   Genes: k141_37_188 or k141_68_397

62. Cardiolipin hydrolase (periplasm, n-C14:1)
   Cardiolipin (tetratetradec-7-enoyl, n-C14:1) + H2O => H+ + 1,2-ditetradec-7-enoyl-sn-glycerol 3-phosphate + Phosphatidylglycerol (ditetradec-7-enoyl, n-C14:1)  (periplasm)

63. Phospholipase A1 (phosphatidate, n-C14:1) (periplasm), EC 3.1.1.32
   H2O + 1,2-ditetradec-7-enoyl-sn-glycerol 3-phosphate => 2-tetradec-7-enoyl-sn-glycerol 3-phosphate + Tetradecenoate (n-C14:1)  (periplasm)

64. Phospholipase A1 (phosphatidylglycerol, n-C14:1) (periplasm)
   H2O + Phosphatidylglycerol (ditetradec-7-enoyl, n-C14:1) => 2-Acyl-sn-glycero-3-phosphoglycerol (n-C14:1) + H+ + Tetradecenoate (n-C14:1)  (periplasm)

65. Cardiolipin synthase (periplasmic, n-C16:0)
   2 Phosphatidylglycerol (dihexadecanoyl, n-C16:0) <=> Cardiolipin (tetrahexadecanoyl, n-C16:0) + Glycerol  (periplasm)
   Genes: k141_37_188 or k141_68_397

66. Cardiolipin hydrolase (periplasm, n-C16:0)
   Cardiolipin (tetrahexadecanoyl, n-C16:0) + H2O => H+ + 1,2-dihexadecanoyl-sn-glycerol 3-phosphate + Phosphatidylglycerol (dihexadecanoyl, n-C16:0)  (periplasm)

67. Phosphatidate phosphatase (periplasmic, n-C16:0), EC 3.1.3.4
   H2O + 1,2-dihexadecanoyl-sn-glycerol 3-phosphate => 1,2-Diacyl-sn-glycerol (dihexadecanoyl, n-C16:0) + Phosphate  (periplasm)

68. Phospholipase A1 (phosphatidylglycerol, n-C16:0) (periplasm)
   H2O + Phosphatidylglycerol (dihexadecanoyl, n-C16:0) => 2-Acyl-sn-glycero-3-phosphoglycerol (n-C16:0) + H+ + Hexadecanoate (n-C16:0)  (periplasm)

69. Cardiolipin synthase (periplasmic, n-C16:1)
   2 Phosphatidylglycerol (dihexadec-9-enoyl, n-C16:1) <=> Cardiolipin (tetrahexadec-9-enoyl, n-C16:1) + Glycerol  (periplasm)
   Genes: k141_37_188 or k141_68_397

70. Cardiolipin hydrolase (periplasm, n-C16:1)
   Cardiolipin (tetrahexadec-9-enoyl, n-C16:1) + H2O => H+ + 1,2-dihexadec-9-enoyl-sn-glycerol 3-phosphate + Phosphatidylglycerol (dihexadec-9-enoyl, n-C16:1)  (periplasm)

71. Phospholipase A2 (phosphatidate, n-C16:1) (periplasm)
   H2O + 1,2-dihexadec-9-enoyl-sn-glycerol 3-phosphate => 1-hexadec-9-enoyl-sn-glycerol 3-phosphate + H+ + Hexadecenoate (n-C16:1)  (periplasm)

72. Lysophospholipase L1 (2-acylglycerophosphotidate, n-C16:1) (periplasm)
   1-hexadec-9-enoyl-sn-glycerol 3-phosphate + H2O => Glycerol 3-phosphate + H+ + Hexadecenoate (n-C16:1)  (periplasm)

73. Phospholipase A1 (phosphatidylglycerol, n-C16:1) (periplasm)
   H2O + Phosphatidylglycerol (dihexadec-9-enoyl, n-C16:1) => 2-Acyl-sn-glycero-3-phosphoglycerol (n-C16:1) + H+ + Hexadecenoate (n-C16:1)  (periplasm)

74. Cardiolipin synthase (periplasmic, n-C18:0)
   2 Phosphatidylglycerol (dioctadecanoyl, n-C18:0) <=> Cardiolipin (tetraoctadecanoyl, n-C18:0) + Glycerol  (periplasm)
   Genes: k141_37_188 or k141_68_397

75. Cardiolipin hydrolase (periplasm, n-C18:0)
   Cardiolipin (tetraoctadecanoyl, n-C18:0) + H2O => H+ + 1,2-dioctadecanoyl-sn-glycerol 3-phosphate + Phosphatidylglycerol (dioctadecanoyl, n-C18:0)  (periplasm)

76. Phosphatidate phosphatase (periplasmic, n-C18:0)
   H2O + 1,2-dioctadecanoyl-sn-glycerol 3-phosphate => 1,2-Diacyl-sn-glycerol (dioctadecanoyl, n-C18:0) + Phosphate  (periplasm)

77. Phospholipase A1 (phosphatidylglycerol, n-C18:0) (periplasm)
   H2O + Phosphatidylglycerol (dioctadecanoyl, n-C18:0) => 2-Acyl-sn-glycero-3-phosphoglycerol (n-C18:0) + H+ + Octadecanoate (n-C18:0)  (periplasm)

78. Cardiolipin synthase (periplasmic, n-C18:1)
   2 Phosphatidylglycerol (dioctadec-11-enoyl, n-C18:1) <=> Cardiolipin (tetraoctadec-11-enoyl, n-C18:1) + Glycerol  (periplasm)
   Genes: k141_37_188 or k141_68_397

79. Cardiolipin hydrolase (periplasm, n-C18:1)
   Cardiolipin (tetraoctadec-11-enoyl, n-C18:1) + H2O => H+ + 1,2-dioctadec-11-enoyl-sn-glycerol 3-phosphate + Phosphatidylglycerol (dioctadec-11-enoyl, n-C18:1)  (periplasm)

80. Phosphatidate phosphatase (periplasmic, n-C18:1)
   H2O + 1,2-dioctadec-11-enoyl-sn-glycerol 3-phosphate => 1,2-Diacyl-sn-glycerol (dioctadec-11-enoyl, n-C18:1) + Phosphate  (periplasm)

81. Phospholipase A1 (phosphatidylglycerol, n-C18:1) (periplasm)
   H2O + Phosphatidylglycerol (dioctadec-11-enoyl, n-C18:1) => 2-Acyl-sn-glycero-3-phosphoglycerol (n-C18:1) + H+ + Octadecenoate (n-C18:1)  (periplasm)

82. Phosphatidylglycerol phosphate phosphatase (periplasm, n-C14:0)
   H2O + Phosphatidylglycerophosphate (ditetradecanoyl, n-C14:0) => Phosphatidylglycerol (ditetradecanoyl, n-C14:0) + Phosphate  (periplasm)

83. Phosphatidylglycerol phosphate phosphatase (periplasm, n-C14:1)
   H2O + Phosphatidylglycerophosphate (ditetradec-7-enoyl, n-C14:1) => Phosphatidylglycerol (ditetradec-7-enoyl, n-C14:1) + Phosphate  (periplasm)

84. Phosphatidylglycerol phosphate phosphatase (periplasm, n-C16:0), EC 3.1.3.27
   H2O + Phosphatidylglycerophosphate (dihexadecanoyl, n-C16:0) => Phosphatidylglycerol (dihexadecanoyl, n-C16:0) + Phosphate  (periplasm)

85. Phosphatidylglycerol phosphate phosphatase (periplasm, n-C16:1), EC 3.1.3.27
   H2O + Phosphatidylglycerophosphate (dihexadec-9-enoyl, n-C16:1) => Phosphatidylglycerol (dihexadec-9-enoyl, n-C16:1) + Phosphate  (periplasm)

86. Phosphatidylglycerol phosphate phosphatase (periplasm, n-C18:0), EC 3.1.3.27
   H2O + Phosphatidylglycerophosphate (dioctadecanoyl, n-C18:0) => Phosphatidylglycerol (dioctadecanoyl, n-C18:0) + Phosphate  (periplasm)

87. Phosphatidylglycerol phosphate phosphatase (periplasm, n-C18:1), EC 3.1.3.27
   H2O + Phosphatidylglycerophosphate (dioctadec-11-enoyl, n-C18:1) => Phosphatidylglycerol (dioctadec-11-enoyl, n-C18:1) + Phosphate  (periplasm)

88. Phospholipase A1 (phosphatidylethanolamine, n-C12:0) (periplasm)
   H2O + Phosphatidylethanolamine (didodecanoyl, n-C12:0) => 2-Acyl-sn-glycero-3-phosphoethanolamine (n-C12:0) + Dodecanoate (n-C12:0) + H+  (periplasm)

89. Phospholipase A1 (phosphatidylethanolamine, n-C14:0) (periplasm)
   H2O + Phosphatidylethanolamine (ditetradecanoyl, n-C14:0) => 2-Acyl-sn-glycero-3-phosphoethanolamine (n-C14:0) + H+ + Tetradecanoate (n-C14:0)  (periplasm)

90. Phospholipase A1 (phosphatidylethanolamine, n-C14:1) (periplasm)
   H2O + Phosphatidylethanolamine (ditetradec-7-enoyl, n-C14:1) => 2-Acyl-sn-glycero-3-phosphoethanolamine (n-C14:1) + H+ + Tetradecenoate (n-C14:1)  (periplasm)

91. Phospholipase A1 (phosphatidylethanolamine, n-C16:0) (periplasm), EC 3.1.1.32
   H2O + Phosphatidylethanolamine (dihexadecanoyl, n-C16:0) => 2-Acyl-sn-glycero-3-phosphoethanolamine (n-C16:0) + H+ + Hexadecanoate (n-C16:0)  (periplasm)

92. Phospholipase A1 (phosphatidylethanolamine, n-C16:1) (periplasm)
   H2O + Phosphatidylethanolamine (dihexadec-9enoyl, n-C16:1) => 2-Acyl-sn-glycero-3-phosphoethanolamine (n-C16:1) + H+ + Hexadecenoate (n-C16:1)  (periplasm)

93. Phospholipase A1 (phosphatidylethanolamine, n-C18:0) (periplasm), EC 3.1.1.32
   H2O + Phosphatidylethanolamine (dioctadecanoyl, n-C18:0) => 2-Acyl-sn-glycero-3-phosphoethanolamine (n-C18:0) + H+ + Octadecanoate (n-C18:0)  (periplasm)

94. Phospholipase A1 (phosphatidylethanolamine, n-C18:1) (periplasm)
   H2O + Phosphatidylethanolamine (dioctadec-11-enoyl, n-C18:1) => 2-Acyl-sn-glycero-3-phosphoethanolamine (n-C18:1) + H+ + Octadecenoate (n-C18:1)  (periplasm)